A KEGG organism pathway
Organism: Acinetobacter baumannii BJAB0715 (Prokaryotes > Bacteria > other Gammaproteobacteria > Acinetobacter)
Genes are placed on KEGG's reference pathway by orthology. The organism may not use every step.

Genes:
  BJAB0715_03715: D-alanine-D-alanine ligase-related ATP-grasp enzyme [K01921; EC 6.3.2.4]
  BJAB0715_00145: Alanine racemase [K01775; EC 5.1.1.1]
  BJAB0715_02560: Alanine racemase [K01775; EC 5.1.1.1]
  BJAB0715_03556: UDP-N-acetylmuramyl pentapeptide synthase [K01929; EC 6.3.2.10]
  BJAB0715_03555: UDP-N-acetylmuramyl pentapeptide phosphotransferase/UDP-N-acetylglucosamine-1-phosphate transferase [K01000; EC 2.7.8.13]
  BJAB0715_03717: UDP-N-acetylglucosamine:LPS N-acetylglucosamine transferase [K02563; EC 2.4.1.227]

This pathway is Vancomycin resistance - Acinetobacter baumannii BJAB0715.
KEGG pathway abab01502
Class: Human Diseases > Drug resistance: antimicrobial
